Clostridium_acetobutylicum_EA_2018_SEED_model (marcelo-nd/bacarena_DF): Purine metabolism
Organism: Clostridium acetobutylicum EA 2018
52 reactions and 40 genes.
The model file names no subsystems; reactions are grouped by the subsystem or pathway that their identifiers have in BiGG, VMH, KEGG or MetaCyc, so a group may be only a fragment of its pathway.

1. ATP phosphohydrolase (protein-secreting) (rxn00062_c0), EC 3.6.1.15, 3.6.1.3, 3.6.1.5
   H2O + ATP -> ADP + Phosphate + H+  (cytosol_0)
   Genes: fig|863638.3.peg.2286

2. guanosine 3 5 bisdiphosphate 3 diphosphohydrolase (rxn00242_c0), EC 3.1.7.2
   H2O + Guanosine 3',5'-bis(diphosphate) -> PPi + GDP  (cytosol_0)
   Genes: fig|863638.3.peg.2317

3. ATP:AMP phosphotransferase (rxn00097_c0), EC 2.7.4.3
   ATP + AMP + H+ <-> 2 ADP  (cytosol_0)
   Genes: fig|863638.3.peg.3148

4. 2'-Deoxyguanosine 5'-monophosphate phosphohydrolase (rxn01445_c0), EC 3.1.3.5
   H2O + dGMP -> Phosphate + Deoxyguanosine  (cytosol_0)
   Genes: fig|863638.3.peg.374 or fig|863638.3.peg.2013

5. Deoxyguanosine:orthophosphate ribosyltransferase (rxn01446_c0), EC 2.4.2.1, 2.4.2.4
   Phosphate + Deoxyguanosine <-> Guanine + deoxyribose-1-phosphate  (cytosol_0)
   Genes: fig|863638.3.peg.2113

6. guanosine phosphate alpha D ribosyltransferase (rxn01548_c0), EC 2.4.2.1, 2.4.2.15
   Phosphate + Guanosine <-> Guanine + Ribose 1-phosphate  (cytosol_0)
   Genes: fig|863638.3.peg.2113

7. GMP diphosphate 5 phospho alpha D ribosyltransferase (rxn00915_c0), EC 2.4.2.22, 2.4.2.7, 2.4.2.8
   PRPP + Guanine -> PPi + H+ + GMP  (cytosol_0)
   Genes: fig|863638.3.peg.3238

8. inosine 5 phosphate NADP oxidoreductase aminating (rxn00837_c0), EC 1.6.6.8, 1.7.1.7
   NADPH + 2 H+ + GMP -> NADP + NH3 + IMP  (cytosol_0)
   Genes: fig|863638.3.peg.3507

9. IMP:L-aspartate ligase (GDP-forming) (rxn00838_c0), EC 6.3.4.4
   GTP + L-Aspartate + IMP -> Phosphate + GDP + 2 H+ + Adenylosuccinate  (cytosol_0)
   Genes: fig|863638.3.peg.3639

10. N6 1 2 dicarboxyethylAMP AMP lyase fumarate forming (rxn00800_c0), EC 4.3.2.2
   Adenylosuccinate <-> AMP + Fumarate  (cytosol_0)
   Genes: fig|863638.3.peg.1867 or fig|863638.3.peg.1867

11. 1 5 Phosphoribosyl 5 amino 4 N succinocarboxamide imidazole AMP lyase (rxn03136_c0), EC 4.3.2.2
   SAICAR <-> H+ + Fumarate + AICAR  (cytosol_0)
   Genes: fig|863638.3.peg.1867 or fig|863638.3.peg.1867

12. 10 Formyltetrahydrofolate 5 phosphoribosyl 5 amino 4 imidazolecarboxamide formyltransferase (rxn03137_c0), EC 2.1.2.3
   10-Formyltetrahydrofolate + AICAR <-> Tetrahydrofolate + FAICAR  (cytosol_0)
   Genes: (fig|863638.3.peg.2485 or fig|863638.3.peg.1437) and fig|863638.3.peg.1437

13. 10 Formyltetrahydrofolate 5 phosphoribosylglycinamide formyltransferase (rxn03004_c0), EC 2.1.2.2
   10-Formyltetrahydrofolate + GAR <-> H+ + Tetrahydrofolate + N-Formyl-GAR  (cytosol_0)
   Genes: fig|863638.3.peg.1436 or fig|863638.3.peg.1436

14. 5 Phosphoribosylformylglycinamide L glutamine amido ligase ADP forming (rxn03084_c0), EC 6.3.5.3
   H2O + ATP + L-Glutamine + N-Formyl-GAR -> ADP + Phosphate + L-Glutamate + H+ + 5'-Phosphoribosylformylglycinamidine  (cytosol_0)
   Genes: fig|863638.3.peg.1697 and fig|863638.3.peg.1697 and unknown gene

15. 2 Formamido N1 5 phosphoribosylacetamidine cyclo ligase ADP forming (rxn02937_c0), EC 6.3.3.1
   ATP + 5'-Phosphoribosylformylglycinamidine <-> ADP + Phosphate + H+ + AIR  (cytosol_0)
   Genes: fig|863638.3.peg.1435 or fig|863638.3.peg.1435

16. IMP 1,2-hydrolase (decyclizing) (rxn00832_c0), EC 2.1.2.3, 3.5.4.10
   H2O + IMP <-> FAICAR  (cytosol_0)
   Genes: (fig|863638.3.peg.2485 or fig|863638.3.peg.1437) and fig|863638.3.peg.1437

17. Inosine 5'-monophosphate phosphohydrolase (rxn00831_c0), EC 3.1.3.5, 3.1.3.99
   H2O + IMP -> Phosphate + Inosine  (cytosol_0)
   Genes: fig|863638.3.peg.374 or fig|863638.3.peg.2013

18. inosine phosphate alpha D ribosyltransferase (rxn01358_c0), EC 2.4.2.1, 2.4.2.15
   Phosphate + Inosine <-> HYXN + Ribose 1-phosphate  (cytosol_0)
   Genes: fig|863638.3.peg.2113

19. IMP diphosphate phospho D ribosyltransferase (rxn00836_c0), EC 2.4.2.8
   PRPP + HYXN -> PPi + H+ + IMP  (cytosol_0)
   Genes: fig|863638.3.peg.3238

20. IMP:NAD+ oxidoreductase (rxn00834_c0), EC 1.1.1.205
   H2O + NAD + IMP <-> NADH + H+ + XMP  (cytosol_0)
   Genes: fig|863638.3.peg.2740

21. Xanthosine 5'-phosphate phosphohydrolase (rxn01961_c0), EC 3.1.3.5
   H2O + XMP -> Phosphate + Xanthosine  (cytosol_0)
   Genes: fig|863638.3.peg.374 or fig|863638.3.peg.2013

22. Xanthosine:orthophosphate ribosyltransferase (rxn01649_c0), EC 2.4.2.-, 2.4.2.1
   Phosphate + Xanthosine <-> XAN + Ribose 1-phosphate  (cytosol_0)
   Genes: fig|863638.3.peg.2113

23. XMP:pyrophosphate phosphoribosyltransferase (rxn01544_c0), EC 2.4.2.22, 2.4.2.8
   PRPP + XAN -> PPi + H+ + XMP  (cytosol_0)
   Genes: fig|863638.3.peg.3238 or fig|863638.3.peg.906

24. Adenosine phosphate alpha D ribosyltransferase (rxn01138_c0), EC 2.4.2.1
   Phosphate + Adenosine <-> Adenine + Ribose 1-phosphate  (cytosol_0)
   Genes: fig|863638.3.peg.2113

25. Adenine aminohydrolase (rxn00926_c0), EC 3.5.4.2
   H2O + H+ + Adenine -> NH3 + HYXN  (cytosol_0)
   Genes: fig|863638.3.peg.920

26. Deoxyinosine:orthophosphate ribosyltransferase (rxn01985_c0), EC 2.4.2.1, 2.4.2.4
   Phosphate + Deoxyinosine <-> HYXN + deoxyribose-1-phosphate  (cytosol_0)
   Genes: fig|863638.3.peg.2113

27. Deoxyadenosine:orthophosphate ribosyltransferase (rxn01859_c0), EC 2.4.2.1
   Phosphate + Deoxyadenosine <-> Adenine + deoxyribose-1-phosphate  (cytosol_0)
   Genes: fig|863638.3.peg.2113

28. AMP diphosphate phospho D ribosyltransferase (rxn00139_c0), EC 2.4.2.7, 2.4.2.8
   PRPP + Adenine -> PPi + AMP + H+  (cytosol_0)
   Genes: fig|863638.3.peg.2318

29. urate 3 ribonucleoside phosphate D ribosyltransferase (rxn06205_c0), EC 2.4.2.16
   Phosphate + Urate-3-ribonucleoside <-> Urate + Ribose 1-phosphate  (cytosol_0)
   Genes: fig|863638.3.peg.1588

30. Guanosine 5'-monophosphate phosphohydrolase (rxn00913_c0), EC 3.1.3.5
   H2O + GMP -> Phosphate + Guanosine  (cytosol_0)
   Genes: fig|863638.3.peg.2013 or fig|863638.3.peg.374

31. ATP GMP phosphotransferase (rxn00239_c0), EC 2.7.4.8
   ATP + H+ + GMP <-> ADP + GDP  (cytosol_0)
   Genes: (fig|863638.3.peg.1759 or fig|863638.3.peg.315) or (fig|863638.3.peg.1759 or fig|863638.3.peg.315)

32. Guanine aminohydrolase (rxn01225_c0), EC 3.5.4.3
   H2O + H+ + Guanine -> NH3 + XAN  (cytosol_0)
   Genes: fig|863638.3.peg.295 or fig|863638.3.peg.3041

33. 2 Deoxyguanosine 5 triphosphate oxydized thioredoxin 2 oxidoreductase (rxn05234_c0), EC 1.17.4.2
   GTP + trdrd -> H2O + dGTP + trdox  (cytosol_0)
   Genes: fig|863638.3.peg.1243 or fig|863638.3.peg.504

34. 5 phosphoribosylamine diphosphate phospho alpha D ribosyltransferase glutamate amidating (rxn00790_c0), EC 2.4.2.14
   H2O + L-Glutamine + PRPP -> PPi + L-Glutamate + H+ + 5-Phosphoribosylamine  (cytosol_0)
   Genes: fig|863638.3.peg.1434 or fig|863638.3.peg.3195

35. 5-Phospho-D-ribosylamine:glycine ligase (ADP-forming) (rxn02895_c0), EC 6.3.4.13
   ATP + Glycine + 5-Phosphoribosylamine -> ADP + Phosphate + H+ + GAR  (cytosol_0)
   Genes: fig|863638.3.peg.1438

36. Adenosine 5'-monophosphate phosphohydrolase (rxn00132_c0), EC 3.1.3.5
   H2O + AMP -> Phosphate + Adenosine  (cytosol_0)
   Genes: fig|863638.3.peg.374 or fig|863638.3.peg.2013

37. ATP:adenosine 5'-phosphotransferase (rxn00134_c0), EC 2.7.1.20, 2.7.1.74
   ATP + Adenosine <-> ADP + AMP + H+  (cytosol_0)
   Genes: fig|863638.3.peg.1136

38. Adenosine aminohydrolase (rxn01137_c0), EC 3.5.4.4
   H2O + H+ + Adenosine -> NH3 + Inosine  (cytosol_0)
   Genes: fig|863638.3.peg.3041

39. ATP:(d)GMP phosphotransferase (rxn01509_c0), EC 2.7.4.12, 2.7.4.8
   ATP + H+ + dGMP <-> ADP + dGDP  (cytosol_0)
   Genes: (fig|863638.3.peg.315 or fig|863638.3.peg.1759) or (fig|863638.3.peg.315 or fig|863638.3.peg.1759)

40. 1 5 Phosphoribosyl 5 amino 4 carboxyimidazole L aspartate ligase ADP forming (rxn03147_c0), EC 6.3.2.6
   ATP + L-Aspartate + 5'-Phosphoribosyl-4-carboxy-5-aminoimidazole -> ADP + Phosphate + H+ + SAICAR  (cytosol_0)
   Genes: fig|863638.3.peg.1433 or fig|863638.3.peg.1435

41. 2 Deoxyadenosine 5 diphosphate oxidized thioredoxin 2 oxidoreductase (rxn05231_c0), EC 1.17.4.1
   ADP + trdrd -> H2O + dADP + trdox  (cytosol_0)
   Genes: fig|863638.3.peg.3309 or fig|863638.3.peg.3310

42. ATP dAMP phosphotransferase (rxn01127_c0), EC 2.7.4.11, 2.7.4.3
   ATP + H+ + dAMP <-> ADP + dADP  (cytosol_0)
   Genes: fig|863638.3.peg.3148

43. ATP:sulfate adenylyltransferase (rxn00379_c0), EC 2.7.7.4
   ATP + Sulfate <-> PPi + APS  (cytosol_0)
   Genes: fig|863638.3.peg.116 or fig|863638.3.peg.117

44. ATP:adenylylsulfate 3'-phosphotransferase (rxn00361_c0), EC 2.7.1.25
   ATP + APS <-> ADP + 3-phosphoadenylylsulfate + H+  (cytosol_0)
   Genes: fig|863638.3.peg.110

45. ATP GTP 3 diphosphotransferase (rxn00303_c0), EC 2.7.6.5
   ATP + GTP <-> AMP + 2 H+ + Guanosine 5'-triphosphate,3'-diphosphate  (cytosol_0)
   Genes: fig|863638.3.peg.2317 or (fig|863638.3.peg.670 or fig|863638.3.peg.3374)

46. ATP diphosphate lyase cyclizing 3 5 cyclic AMP forming (rxn00065_c0), EC 4.6.1.1
   ATP -> PPi + H+ + cAMP  (cytosol_0)
   Genes: fig|863638.3.peg.678 or fig|863638.3.peg.678

47. 2'-Deoxyadenosine 5'-monophosphate phosphohydrolase (rxn01507_c0), EC 3.1.3.5
   H2O + dAMP -> Phosphate + Deoxyadenosine  (cytosol_0)
   Genes: fig|863638.3.peg.2013 or fig|863638.3.peg.374

48. Deoxyadenosine aminohydrolase (rxn01858_c0), EC 3.5.4.4
   H2O + H+ + Deoxyadenosine -> NH3 + Deoxyinosine  (cytosol_0)
   Genes: fig|863638.3.peg.3041

49. 2 Deoxyguanosine 5 diphosphate oxidized thioredoxin 2 oxidoreductase (rxn05233_c0), EC 1.17.4.1
   GDP + trdrd -> H2O + dGDP + trdox  (cytosol_0)
   Genes: fig|863638.3.peg.3309 or fig|863638.3.peg.3310

50. 5-Hydroxyisourate amidohydrolase (rxn04453_c0), EC 3.5.2.17
   H2O + 5-Hydroxyisourate -> H+ + 5-Hydroxy-2-oxo-4-ureido-2,5-dihydro-1H-imidazole-5-carboxylate  (cytosol_0)
   Genes: fig|863638.3.peg.543

51. rxn04457 (rxn04457_c0)
   5-Hydroxy-2-oxo-4-ureido-2,5-dihydro-1H-imidazole-5-carboxylate -> CO2 + (R)-Allantoin  (cytosol_0)
   Genes: unknown gene

52. 2 Deoxyadenosine 5 triphosphate oxydized thioredoxin 2 oxidoreductase (rxn05232_c0), EC 1.17.4.2
   ATP + trdrd -> H2O + dATP + trdox  (cytosol_0)
   Genes: fig|863638.3.peg.1243 or fig|863638.3.peg.504